One subsystem of . (ModelSEED/MicrobiomeNotebooks), a genome-scale metabolic model of [Clostridium] scindens ATCC 35704: 13 reactions and 6 genes.
The model file names no subsystems; reactions are grouped by the subsystem or pathway that their identifiers have in BiGG, VMH, KEGG or MetaCyc, so a group may be only a fragment of its pathway.

1. ATP:pantothenate 4'-phosphotransferase, EC 2.7.1.33
   ATP + PAN => ADP + H+ + 4-phosphopantothenate  (cytosol)
   Genes: AHPNMI_16935

2. (R)-4'-Phosphopantothenate:L-cysteine ligase, EC 6.3.2.5
   CTP + L-Cysteine + 4-phosphopantothenate => PPi + CMP + 2 H+ + (R)-4'-Phosphopantothenoyl-L-cysteine  (cytosol)
   Genes: AHPNMI_05210

3. N-[(R)-4'-Phosphopantothenoyl]-L-cysteine carboxy-lyase, EC 4.1.1.36
   H+ + (R)-4'-Phosphopantothenoyl-L-cysteine => CO2 + Phosphopantetheine  (cytosol)
   Genes: AHPNMI_05210

4. ATP:pantetheine-4'-phosphate adenylyltransferase, EC 2.7.7.3
   ATP + Phosphopantetheine => PPi + Dephospho-CoA  (cytosol)
   Genes: AHPNMI_09380

5. ATP:dephospho-CoA 3'-phosphotransferase, EC 2.7.1.24
   ATP + Dephospho-CoA => ADP + CoA + H+  (cytosol)
   Genes: AHPNMI_08480

6. (R)-4'-Phosphopantothenate:L-cysteine ligase, EC 6.3.2.5, 6.3.2.51
   ATP + L-Cysteine + 4-phosphopantothenate => PPi + AMP + 2 H+ + (R)-4'-Phosphopantothenoyl-L-cysteine  (cytosol)
   Genes: AHPNMI_05210

7. ATP:pantothenate 4'-phosphotransferase, EC 2.7.1.33
   ATP + N-Pantothenoylcysteine => ADP + H+ + (R)-4'-Phosphopantothenoyl-L-cysteine  (cytosol)
   Genes: AHPNMI_16935

8. (R)-Pantoate:NADP+ 2-oxidoreductase, EC 1.1.1.169
   NADP + Pantoate <=> NADPH + H+ + 2-Dehydropantoate  (cytosol)
   Genes: AHPNMI_09670

9. ATP:pantothenate 4'-phosphotransferase, EC 2.7.1.33, 2.7.1.34
   ATP + Pantetheine => ADP + H+ + Phosphopantetheine  (cytosol)
   Genes: AHPNMI_16935

10. 2,3-Dihydroxy-3-methylbutanoate:NADP+ oxidoreductase (isomerizing), EC 1.1.1.86
   NADPH + H+ + ALCTT <=> NADP + 2,3-Dihydroxy-isovalerate  (cytosol)
   Genes: AHPNMI_09670 or AHPNMI_09670

11. 2,3-Dihydroxy-3-methylbutanoate hydro-lyase, EC 4.2.1.9
   2,3-Dihydroxy-isovalerate => H2O + 3-Methyl-2-oxobutanoate  (cytosol)
   Genes: AHPNMI_08190

12. 5,10-Methylenetetrahydrofolate:3-methyl-2-oxobutanoate hydroxymethyltransferase, EC 2.1.2.11
   H2O + 3-Methyl-2-oxobutanoate + 5-10-Methylenetetrahydrofolate => Tetrahydrofolate + 2-Dehydropantoate  (cytosol)

13. CoA:apo-[acyl-carrier-protein] pantetheinephosphotransferase, EC 2.7.8.-, 2.7.8.7
   CoA + apo-ACP => Adenosine 3-5-bisphosphate + ACP  (cytosol)

Subsystem: Pantothenate and CoA biosynthesis